Riboflavin metabolism in Gardnerella vaginalis
Subsystem of 2702.459 (emmamglass/bacterialvaginosis_interactions), a genome-scale metabolic model of Gardnerella vaginalis. It holds 4 reactions and 4 genes.
The model file names no subsystems; reactions are grouped by the subsystem or pathway that their identifiers have in BiGG, VMH, KEGG or MetaCyc, so a group may be only a fragment of its pathway.
Gene identifiers with a prefix, such as sbr:SY1_23010, appear to be sequence matches in KEGG and can belong to other species.

reaction | equation | compartment | EC | gene rule | PMID
ATP:riboflavin 5'-phosphotransferase | Riboflavin + ATP <=> FMN + ADP | cytosol | 2.7.1.26 | sbr:SY1_23010 or gva:HMPREF0424_0288 | -
ATP:FMN adenylyltransferase | ATP + FMN => FAD + PPi | cytosol | 2.7.7.2 | sbr:SY1_23010 or gva:HMPREF0424_0288 | -
5-amino-6-(5-phosphoribitylamino)uracil phosphatase | 5-Amino-6--5-phosphoribitylaminouracil + H2O => 4--1-D-Ribitylamino-5-aminouracil + Phosphate | cytosol | 3.1.3.-, 3.1.3.104 | clt:CM240_0372 or mkc:kam1_59 | -
FAD nucleotidohydrolase | FAD + H2O => FMN + AMP + 2 H+ | cytosol | 3.6.1.18, 3.6.1.9 | - | -

Genes: sbr:SY1_23010, gva:HMPREF0424_0288, clt:CM240_0372, mkc:kam1_59